Parabacteroides_distasonis_MODEL (pavan-kumar-s/community_modelling): Amino sugar and nucleotide sugar metabolism
Organism: Parabacteroides distasonis
16 reactions and 21 genes.
The model file names no subsystems; reactions are grouped by the subsystem or pathway that their identifiers have in BiGG, VMH, KEGG or MetaCyc, so a group may be only a fragment of its pathway.

1. CDPglucose 4,6-hydro-lyase (rxn01750_c0), EC 4.2.1.45
   CDP-glucose => H2O + CDP-4-dehydro-6-deoxy-D-glucose  (cytosol)
   Genes: Parabacteroides_distasonis.CDS.221 and Parabacteroides_distasonis.CDS.1074

2. N-Acetylneuraminate pyruvate-lyase (N-acetyl-D-mannosamine-forming) (rxn01322_c0), EC 4.2.1.66, 2.7.1.59, 4.1.3.3, 5.1.3.8
   Neu5Ac <=> Pyruvate + N-Acetyl-D-mannosamine  (cytosol)
   Genes: Parabacteroides_distasonis.CDS.2770

3. N-acetyl-D-glucosamine 2-epimerase (rxn00897_c0), EC 5.1.3.8, 2.7.1.59
   N-Acetyl-D-glucosamine <=> N-Acetyl-D-mannosamine  (cytosol)
   Genes: Parabacteroides_distasonis.CDS.2771

4. N-acetylmuramate 6-phosphate hydro-lyase (N-acetyl-D-glucosamine 6-phosphate forming) (rxn08044_c0), EC 4.2.1.126
   H2O + MurNAc 6-phosphate <=> H+ + D-Lactate + N-Acetyl-D-glucosamine 6-phosphate  (cytosol)
   Genes: Parabacteroides_distasonis.CDS.1536

5. N-Acetyl-D-glucosamine-6-phosphate amidohydrolase (rxn01484_c0), EC 3.5.1.25
   H2O + N-Acetyl-D-glucosamine 6-phosphate <=> Acetate + D-Glucosamine phosphate  (cytosol)
   Genes: Parabacteroides_distasonis.CDS.3932 and Parabacteroides_distasonis.CDS.3933 and Parabacteroides_distasonis.CDS.2985

6. D-glucosamine-6-phosphate aminohydrolase (ketol isomerizing) (rxn00552_c0), EC 3.5.99.6
   H2O + D-Glucosamine phosphate => NH3 + D-fructose-6-phosphate  (cytosol)
   Genes: Parabacteroides_distasonis.CDS.3934 and Parabacteroides_distasonis.CDS.3935 and Parabacteroides_distasonis.CDS.3501

7. D-Glucosamine 1-phosphate 1,6-phosphomutase (rxn01485_c0), EC 5.4.2.10
   D-Glucosamine1-phosphate <=> D-Glucosamine phosphate  (cytosol)
   Genes: Parabacteroides_distasonis.CDS.99

8. N-Acetyl-D-glucosamine 6-phosphate 2-epimerase (rxn01506_c0), EC 5.1.3.9
   N-Acetyl-D-glucosamine 6-phosphate <=> N-Acetylmannosamine 6-phosphate  (cytosol)
   Genes: Parabacteroides_distasonis.CDS.1685

9. N-Acetyl-D-glucosamine 1-phosphate 1,6-phosphomutase (rxn01505_c0), EC 5.4.2.3
   N-Acetyl-D-glucosamine 6-phosphate => N-Acetyl-D-glucosamine1-phosphate  (cytosol)

10. UTP:N-acetyl-alpha-D-glucosamine-1-phosphate uridylyltransferase (rxn00293_c0), EC 2.7.7.23
   N-Acetyl-D-glucosamine1-phosphate + UTP => UDP-N-acetylglucosamine + PPi  (cytosol)

11. UDP-N-acetyl-D-glucosamine 2-epimerase (rxn00292_c0), EC 5.1.3.14, 3.2.1.183
   H2O + UDP-N-acetylglucosamine => UDP + N-Acetyl-D-mannosamine  (cytosol)
   Genes: Parabacteroides_distasonis.CDS.1269 and Parabacteroides_distasonis.CDS.3231 and Parabacteroides_distasonis.CDS.1151

12. UDP-N-acetyl-D-glucosamine 2-epimerase (rxn00297_c0), EC 5.1.3.14
   UDP-N-acetylglucosamine <=> UDP-N-acetyl-D-mannosamine  (cytosol)
   Genes: Parabacteroides_distasonis.CDS.1269 and Parabacteroides_distasonis.CDS.3231 and Parabacteroides_distasonis.CDS.1151

13. UDP-N-acetyl-D-mannosamine:NAD+ 1-oxidoreductase (rxn02377_c0), EC 1.1.1.336, 1.1.1.-
   H2O + 2 NAD + UDP-N-acetyl-D-mannosamine <=> 2 NADH + 3 H+ + UDP-N-acetyl-D-mannosaminouronate  (cytosol)
   Genes: Parabacteroides_distasonis.CDS.1270

14. Phosphoenolpyruvate:UDP-N-acetyl-D-glucosamine 1-carboxyvinyl-transferase (rxn00461_c0), EC 2.5.1.7
   UDP-N-acetylglucosamine + Phosphoenolpyruvate => Phosphate + UDP-N-acetylglucosamine enolpyruvate  (cytosol)
   Genes: Parabacteroides_distasonis.CDS.1365

15. UDP-N-acetylmuramate:NADP+ oxidoreductase (rxn02285_c0), EC 1.1.1.158, 1.3.1.98
   NADP + UDP-MurNAc <=> NADPH + H+ + UDP-N-acetylglucosamine enolpyruvate  (cytosol)
   Genes: Parabacteroides_distasonis.CDS.811

16. UDP-N-acetyl-D-glucosamine:NAD+ 6-oxidoreductase (rxn00298_c0), EC 1.1.1.136
   H2O + 2 NAD + UDP-N-acetylglucosamine <=> 2 NADH + 3 H+ + UDP-N-acetyl-D-glucosaminouronate  (cytosol)
   Genes: Parabacteroides_distasonis.CDS.1275 and Parabacteroides_distasonis.CDS.963